AGORA2 Escherichia coli KTE50: Glycolysis/gluconeogenesis
Organism: Escherichia coli KTE50
38 reactions and 66 genes.

1. 6-phospho-beta-glucosidase, EC 3.2.1.86
   H2O + Salicin 6-phosphate -> 2-(Hydroxymethyl)phenol + D-Glucose 6-phosphate  (cytosol)
   Genes: WP_000110329.1 or WP_001587402.1 or WP_000078748.1 or A1S9_RS00445

2. alpha-D-Glucose 6-phosphate ketol-isomerase, EC 5.3.1.9
   D-Glucose 6-phosphate <-> beta-D-glucose 6-phosphate  (cytosol)
   Genes: WP_000789986.1 or A1S9_RS17035

3. beta-D-Glucose 6-phosphate ketol-isomerase, EC 5.3.1.9
   beta-D-glucose 6-phosphate <-> D-Fructose 6-phosphate  (cytosol)
   Genes: A1S9_RS17035 or WP_000789986.1

4. Phosphofructokinase, EC 2.7.1.11
   ATP + D-Fructose 6-phosphate -> ADP + D-Fructose 1,6-bisphosphate + H+  (cytosol)
   Genes: 1182657.3.1115_22.peg or 1182657.3.3571_23.peg

5. Fructose-Bisphosphate Aldolase, EC 4.1.2.13
   D-Fructose 1,6-bisphosphate <-> Dihydroxyacetone phosphate + Glyceraldehyde 3-phosphate  (cytosol)
   Genes: 1182657.3.3968_4.peg or 1182657.3.4776_5.peg or 1182657.3.655_5.peg

6. Triose-Phosphate Isomerase, EC 5.3.1.1
   Dihydroxyacetone phosphate <-> Glyceraldehyde 3-phosphate  (cytosol)
   Genes: 1182657.3.1119_45.peg

7. Glyceraldehyde-3-Phosphate Dehydrogenase, EC 1.2.1.12, 1.2.1.59
   Glyceraldehyde 3-phosphate + NAD+ + phosphate <-> 3-Phospho-D-glyceroyl phosphate + H+ + NADH  (cytosol)
   Genes: 1182657.3.3230_11.peg

8. Acylphosphatase, EC 3.6.1.7
   3-Phospho-D-glyceroyl phosphate + H2O -> 3-Phospho-D-glycerate + H+ + phosphate  (cytosol)
   Genes: A1S9_RS10240

9. Phosphoglycerate Kinase, EC 2.7.2.3
   3-Phospho-D-glycerate + ATP <-> 3-Phospho-D-glyceroyl phosphate + ADP  (cytosol)
   Genes: 1182657.3.4777_30.peg

10. Diphosphoglyceromutase, EC 5.4.2.4
   3-Phospho-D-glyceroyl phosphate <-> 2,3-bisphosphonato-D-glycerate(5-) + H+  (cytosol)
   Genes: A1S9_RS04445

11. Phosphoglycerate Mutase, EC 5.4.2.1, 5.4.2.11, 5.4.2.12
   D-Glycerate 2-phosphate <-> 3-Phospho-D-glycerate  (cytosol)
   Genes: 1182657.3.1644_33.peg or 1182657.3.2454_33.peg

12. Fructose-Bisphosphatase, EC 3.1.3.11
   D-Fructose 1,6-bisphosphate + H2O -> D-Fructose 6-phosphate + phosphate  (cytosol)
   Genes: 1182657.3.1125_10.peg or 1182657.3.1439_8.peg or 1182657.3.4786_10.peg

13. Glucose-6-Phosphate Isomerase, EC 5.3.1.9
   D-Glucose 6-phosphate <-> D-Fructose 6-phosphate  (cytosol)
   Genes: 1182657.3.1226_27.peg

14. phosphoglucomutase, EC 5.4.2.2
   beta D-Glucose 1-phosphate <-> beta-D-glucose 6-phosphate  (cytosol)
   Genes: (WP_001523149.1 or A1S9_RS08255) or (A1S9_RS08255 or WP_001523149.1)

15. Phosphoglucomutase, EC 5.4.2.2, 5.4.2.5, 5.4.2.8
   D-Glucose 1-phosphate <-> D-Glucose 6-phosphate  (cytosol)
   Genes: (WP_001297249.1 or A1S9_RS11585) or (A1S9_RS08255 or WP_001523149.1)

16. Salicin 6 phosphate glucohydrolase, EC 3.2.1.86
   H2O + Salicin 6-phosphate -> 2-(Hydroxymethyl)phenol + beta-D-glucose 6-phosphate  (cytosol)
   Genes: A1S9_RS01430 or (WP_000110329.1 or WP_000078748.1 or WP_001587402.1 or A1S9_RS00445) or (WP_001587402.1 or WP_000078748.1 or A1S9_RS00445 or WP_000110329.1)

17. Arbutin 6-phosphate glucohydrolase, EC 3.2.1.86
   Arbutin 6-phosphate + H2O -> D-Glucose 6-phosphate + Hydroquinone  (cytosol)
   Genes: WP_000078748.1 or WP_001587402.1 or A1S9_RS00445 or WP_000110329.1

18. Arbutin 6-phosphate glucohydrolase, EC 3.2.1.86
   Arbutin 6-phosphate + H2O -> beta-D-glucose 6-phosphate + Hydroquinone  (cytosol)
   Genes: A1S9_RS01430 or (WP_001587402.1 or WP_000078748.1 or A1S9_RS00445 or WP_000110329.1) or (WP_000110329.1 or WP_001587402.1 or WP_000078748.1 or A1S9_RS00445)

19. alpha-D-Hexose 1-phosphate 1,6-phosphomutase
   alpha-D-Hexose 1-phosphate <-> alpha-D-Hexose 6-phosphate  (cytosol)
   Genes: WP_001523149.1 or A1S9_RS08255

20. alcohol dehydrogenase (ethanol), EC 1.1.1.1, 1.1.1.71
   Ethanol + NAD+ <-> Acetaldehyde + H+ + NADH  (cytosol)
   Genes: (A1S9_RS15810 or WP_000855625.1 or A1S9_RS07435 or A1S9_RS08985 or A1S9_RS13505 or WP_001058802.1 or A1S9_RS19280) or (A1S9_RS19280 or A1S9_RS13505 or WP_001058802.1 or A1S9_RS08985 or A1S9_RS07435 or WP_000855625.1 or A1S9_RS15810)

21. Aldehyde Dehydrogenase (Acetaldehyde, NAD), EC 1.2.1.3, 1.2.1.5
   Acetaldehyde + H2O + NAD+ -> Acetate + 2 H+ + NADH  (cytosol)
   Genes: WP_001587020.1 or WP_000153502.1 or WP_001075657.1 or WP_000183978.1

22. Acetyl Coenzyme A Synthetase, EC 6.2.1.1
   Acetate + ATP + CoA -> Acetyl-CoA + AMP + Diphosphate  (cytosol)
   Genes: WP_001562445.1 or A1S9_RS16810

23. pyruvate dehydrogenase (dihydrolipoamide) reversible, EC 2.3.1.12
   S-Acetyldihydrolipoamide + CoA <-> Acetyl-CoA + dihydrolipoamide  (cytosol)
   Genes: A1S9_RS14535

24. pyruvate dehydrogenase (dihydrolipoamide dehydrogenase), EC 1.8.1.4
   dihydrolipoamide + NAD+ -> H+ + lipoamide + NADH  (cytosol)
   Genes: A1S9_RS14530 or A1S9_RS14530 or A1S9_RS13605

25. aldehyde dehydrogenase D glyceraldehyde NAD
   D-Glyceraldehyde + H2O + NAD+ -> D-glycerate + 2 H+ + NADH  (cytosol)
   Genes: WP_000183978.1 or WP_001587020.1 or WP_001075657.1 or WP_000153502.1

26. 6-phospho-beta-glucosidase, EC 3.2.1.86
   6-Phospho-beta-D-glucosyl-(1,4)-D-glucose + H2O -> D-Glucose 6-phosphate + D-glucose  (cytosol)
   Genes: (WP_000110329.1 or WP_001587402.1 or WP_000078748.1 or A1S9_RS00445) or (WP_001587402.1 or WP_000078748.1 or A1S9_RS00445 or WP_000110329.1)

27. aldose 1-epimerase (glucose), reversible, EC 5.1.3.3
   beta D-glucose <-> D-glucose  (cytosol)
   Genes: (A1S9_RS11270 or WP_001167543.1) or A1S9_RS11255

28. Hexokinase (D-Glucose:ATP), EC 2.7.1.1, 2.7.1.2
   ATP + D-glucose -> ADP + D-Glucose 6-phosphate + H+  (cytosol)
   Genes: WP_000170346.1 or A1S9_RS02830

29. Enolase, EC 4.2.1.11
   D-Glycerate 2-phosphate <-> H2O + Phosphoenolpyruvate  (cytosol)
   Genes: 1182657.3.4616_3.peg

30. Pyruvate Kinase, EC 2.7.1.40
   ADP + H+ + Phosphoenolpyruvate -> ATP + Pyruvate  (cytosol)
   Genes: 1182657.3.3524_36.peg or 1182657.3.3712_36.peg

31. L-Lactate Dehydrogenase, EC 1.1.1.27
   L-lactate + NAD+ <-> H+ + NADH + Pyruvate  (cytosol)
   Genes: A1S9_RS19200 or A1S9_RS19200

32. phosphoenolpyruvate synthase, EC 2.7.9.2
   ATP + H2O + Pyruvate -> AMP + 2 H+ + Phosphoenolpyruvate + phosphate  (cytosol)
   Genes: WP_000069358.1 or A1S9_RS06165

33. fructose-1-phosphate kinase, EC 2.7.1.56
   ATP + D-Fructose 1-phosphate -> ADP + D-Fructose 1,6-bisphosphate + H+  (cytosol)
   Genes: ((A1S9_RS03870 or WP_000091263.1) and unknown gene) or (WP_000053415.1 or A1S9_RS11265)

34. Glucose-1-phosphatase, irreversible
   D-Glucose 1-phosphate + H2O -> D-glucose + phosphate  (cytosol)
   Genes: A1S9_RS22650 or WP_000733499.1 or A1S9_RS10115

35. glucose-1-phosphate adenylyltransferase, EC 2.7.7.27
   ATP + D-Glucose 1-phosphate + H+ -> ADP alpha-D-glucoside(2-) + Diphosphate  (cytosol)
   Genes: (A1S9_RS20175 or WP_000253975.1) and unknown gene

36. ATPD-glucose 6-phosphotransferase, EC 2.7.1.1
   ATP + beta D-glucose -> ADP + beta-D-glucose 6-phosphate + H+  (cytosol)
   Genes: WP_000170346.1 or A1S9_RS02830

37. 3-Phospho-D-erythronate hydro-lyase
   3-Phospho-D-erythronate <-> H2O + Phosphoenol-4-deoxy-3-tetrulosonate  (cytosol)
   Genes: A1S9_RS03395 or WP_001587254.1

38. Phosphofructokinase, EC 2.7.1.11
   ATP + D-Tagatose 6-phosphate -> ADP + H+ + D-Tagatose 1,6-biphosphate  (cytosol)
   Genes: ((A1S9_RS03870 or WP_000091263.1) and unknown gene) or A1S9_RS17610 or (WP_000053415.1 or A1S9_RS11265)